A KEGG organism pathway
Organism: Salipaludibacillus sp. LMS25 (Prokaryotes > Bacteria > Bacilli > Salipaludibacillus) (part 1 of 2)
Derived from the reference map by orthology, which does not show that the pathway is active here.

Reaction sequence 1:
1. Pyruvate <=> (S)-2-Acetolactate. (S)-2-Acetolactate + CO2 <=> 2 Pyruvate (R00226, EC 2.2.1.6). Catalysed by acetolactate synthase I/II/III large subunit: ilvB (MM221_16550); acetolactate synthase I/III small subunit: ilvN (MM221_16545).
2. (S)-2-Acetolactate <=> 3-Hydroxy-3-methyl-2-oxobutanoic acid (R05071, EC 1.1.1.86). Catalysed by ketol-acid reductoisomerase: ilvC (MM221_16540).
3. 3-Hydroxy-3-methyl-2-oxobutanoic acid <=> (R)-2,3-Dihydroxy-3-methylbutanoate. (R)-2,3-Dihydroxy-3-methylbutanoate + NADP+ <=> 3-Hydroxy-3-methyl-2-oxobutanoic acid + NADPH + H+ (R04440, EC 1.1.1.86). Catalysed by ketol-acid reductoisomerase: ilvC.
* Alternative to steps 2-3: (S)-2-Acetolactate => (R)-2,3-Dihydroxy-3-methylbutanoate. (R)-2,3-Dihydroxy-3-methylbutanoate + NADP+ <=> (S)-2-Acetolactate + NADPH + H+ (R04439, EC 1.1.1.86). Catalysed by ketol-acid reductoisomerase: ilvC.
4. (R)-2,3-Dihydroxy-3-methylbutanoate <=> 3-Methyl-2-oxobutanoic acid. (R)-2,3-Dihydroxy-3-methylbutanoate <=> 3-Methyl-2-oxobutanoic acid + H2O (R04441, EC 4.2.1.9). Catalysed by dihydroxy-acid dehydratase: ilvD (MM221_04975).
5. 3-Methyl-2-oxobutanoic acid <=> L-Valine. L-Valine + 2-Oxoglutarate <=> 3-Methyl-2-oxobutanoic acid + L-Glutamate (R01214, EC 2.6.1.42). Catalysed by branched-chain amino acid aminotransferase: ilvE (MM221_16555), MM221_20045.
6. New starting compound: 2-Oxobutanoate <=> (S)-2-Aceto-2-hydroxybutanoate. Pyruvate + 2-Oxobutanoate <=> (S)-2-Aceto-2-hydroxybutanoate + CO2 (R08648, EC 2.2.1.6). Catalysed by acetolactate synthase I/II/III large subunit: ilvB; acetolactate synthase I/III small subunit: ilvN.
7. (S)-2-Aceto-2-hydroxybutanoate <=> (R)-3-Hydroxy-3-methyl-2-oxopentanoate (R05069, EC 1.1.1.86). Catalysed by ketol-acid reductoisomerase: ilvC.
8. (R)-3-Hydroxy-3-methyl-2-oxopentanoate <=> (R)-2,3-Dihydroxy-3-methylpentanoate. (R)-2,3-Dihydroxy-3-methylpentanoate + NADP+ <=> (R)-3-Hydroxy-3-methyl-2-oxopentanoate + NADPH + H+ (R05068, EC 1.1.1.86). Catalysed by ketol-acid reductoisomerase: ilvC.
9. (R)-2,3-Dihydroxy-3-methylpentanoate <=> (S)-3-Methyl-2-oxopentanoic acid. (R)-2,3-Dihydroxy-3-methylpentanoate <=> (S)-3-Methyl-2-oxopentanoic acid + H2O (R05070, EC 4.2.1.9). Catalysed by dihydroxy-acid dehydratase: ilvD.
10. (S)-3-Methyl-2-oxopentanoic acid <=> L-Isoleucine. L-Isoleucine + 2-Oxoglutarate <=> (S)-3-Methyl-2-oxopentanoic acid + L-Glutamate (R02199, EC 2.6.1.42). Catalysed by branched-chain amino acid aminotransferase: ilvE, MM221_20045.

Reaction sequence 2:
1. 5-Phospho-alpha-D-ribose 1-diphosphate <=> 1-(5-Phospho-D-ribosyl)-ATP. 1-(5-Phospho-D-ribosyl)-ATP + Diphosphate <=> ATP + 5-Phospho-alpha-D-ribose 1-diphosphate (R01071, EC 2.4.2.17). Catalysed by ATP phosphoribosyltransferase: hisG (MM221_05345); ATP phosphoribosyltransferase regulatory subunit: MM221_05350.
2. 1-(5-Phospho-D-ribosyl)-ATP <=> Phosphoribosyl-AMP. 1-(5-Phospho-D-ribosyl)-ATP + H2O <=> Phosphoribosyl-AMP + Diphosphate (R04035, EC 3.6.1.31). Catalysed by phosphoribosyl-AMP cyclohydrolase / phosphoribosyl-ATP pyrophosphohydrolase: hisIE (MM221_05315).
3. Phosphoribosyl-AMP <=> 5-(5-Phospho-D-ribosylaminoformimino)-1-(5-phosphoribosyl)-imidazole-4-carboxamide. Phosphoribosyl-AMP + H2O <=> 5-(5-Phospho-D-ribosylaminoformimino)-1-(5-phosphoribosyl)-imidazole-4-carboxamide (R04037, EC 3.5.4.19). Catalysed by phosphoribosyl-AMP cyclohydrolase / phosphoribosyl-ATP pyrophosphohydrolase: hisIE.
4. 5-(5-Phospho-D-ribosylaminoformimino)-1-(5-phosphoribosyl)-imidazole-4-carboxamide <=> N-(5'-Phospho-D-1'-ribulosylformimino)-5-amino-1-(5''-phospho-D-ribosyl)-4-imidazolecarboxamide (R04640, EC 5.3.1.16). Catalysed by phosphoribosylformimino-5-aminoimidazole carboxamide ribotide isomerase: hisA (MM221_05325).
5. N-(5'-Phospho-D-1'-ribulosylformimino)-5-amino-1-(5''-phospho-D-ribosyl)-4-imidazolecarboxamide <=> D-erythro-1-(Imidazol-4-yl)glycerol 3-phosphate. N-(5'-Phospho-D-1'-ribulosylformimino)-5-amino-1-(5''-phospho-D-ribosyl)-4-imidazolecarboxamide + L-Glutamine <=> D-erythro-1-(Imidazol-4-yl)glycerol 3-phosphate + 1-(5'-Phosphoribosyl)-5-amino-4-imidazolecarboxamide + L-Glutamate (R04558, EC 4.3.2.10). Catalysed by imidazole glycerol-phosphate synthase subunit HisF: hisF (MM221_05320); imidazole glycerol-phosphate synthase subunit HisH: hisH (MM221_05330).
6. D-erythro-1-(Imidazol-4-yl)glycerol 3-phosphate <=> 3-(Imidazol-4-yl)-2-oxopropyl phosphate. D-erythro-1-(Imidazol-4-yl)glycerol 3-phosphate <=> 3-(Imidazol-4-yl)-2-oxopropyl phosphate + H2O (R03457, EC 4.2.1.19). Catalysed by imidazoleglycerol-phosphate dehydratase: hisB (MM221_05335).
7. 3-(Imidazol-4-yl)-2-oxopropyl phosphate <=> L-Histidinol phosphate. L-Histidinol phosphate + 2-Oxoglutarate <=> 3-(Imidazol-4-yl)-2-oxopropyl phosphate + L-Glutamate (R03243, EC 2.6.1.9). Catalysed by histidinol-phosphate aminotransferase: hisC (MM221_19160).
8. L-Histidinol phosphate <=> L-Histidinol. L-Histidinol phosphate + H2O <=> L-Histidinol + Orthophosphate (R03013, EC 3.1.3.15). Catalysed by histidinol-phosphatase (PHP family): hisJ (MM221_03225).
9. L-Histidinol <=> L-Histidinal. L-Histidinol + NAD+ <=> L-Histidinal + NADH + H+ (R03012, EC 1.1.1.23). Catalysed by histidinol dehydrogenase: hisD (MM221_05340).
10. L-Histidinal <=> L-Histidine. L-Histidinal + H2O + NAD+ <=> L-Histidine + NADH + H+ (R01163, EC 1.1.1.23). Catalysed by histidinol dehydrogenase: hisD.

Reaction sequence 3:
1. GTP <=> 2,5-Diamino-6-(5-phospho-D-ribosylamino)pyrimidin-4(3H)-one. GTP + 4 H2O <=> Formate + 2,5-Diamino-6-(5-phospho-D-ribosylamino)pyrimidin-4(3H)-one + 2 Orthophosphate (R00425, EC 3.5.4.25). Catalysed by 3,4-dihydroxy 2-butanone 4-phosphate synthase / GTP cyclohydrolase II: MM221_18765.
2. 2,5-Diamino-6-(5-phospho-D-ribosylamino)pyrimidin-4(3H)-one <=> 5-Amino-6-(5'-phosphoribosylamino)uracil. 2,5-Diamino-6-(5-phospho-D-ribosylamino)pyrimidin-4(3H)-one + H2O <=> 5-Amino-6-(5'-phosphoribosylamino)uracil + Ammonia (R03459, EC 3.5.4.26). Catalysed by diaminohydroxyphosphoribosylaminopyrimidine deaminase / 5-amino-6-(5-phosphoribosylamino)uracil reductase: ribD (MM221_18755).
3. 5-Amino-6-(5'-phosphoribosylamino)uracil <=> 5-Amino-6-(5'-phospho-D-ribitylamino)uracil. 5-Amino-6-(5'-phospho-D-ribitylamino)uracil + NADP+ <=> 5-Amino-6-(5'-phosphoribosylamino)uracil + NADPH + H+ (R03458, EC 1.1.1.193). Catalysed by diaminohydroxyphosphoribosylaminopyrimidine deaminase / 5-amino-6-(5-phosphoribosylamino)uracil reductase: ribD.
4. 5-Amino-6-(5'-phospho-D-ribitylamino)uracil <=> 5-Amino-6-(1-D-ribitylamino)uracil. 5-Amino-6-(5'-phospho-D-ribitylamino)uracil + H2O <=> 5-Amino-6-(1-D-ribitylamino)uracil + Orthophosphate (R07280, EC 3.1.3.104). Catalysed by 5-amino-6-(5-phospho-D-ribitylamino)uracil phosphatase: MM221_02035, MM221_19810.
5. New starting compound: D-Ribulose 5-phosphate <=> L-3,4-Dihydroxybutan-2-one 4-phosphate. D-Ribulose 5-phosphate <=> L-3,4-Dihydroxybutan-2-one 4-phosphate + Formate (R07281, EC 4.1.99.12). Catalysed by 3,4-dihydroxy 2-butanone 4-phosphate synthase / GTP cyclohydrolase II: MM221_18765.
6. 5-Amino-6-(1-D-ribitylamino)uracil + L-3,4-Dihydroxybutan-2-one 4-phosphate <=> 6,7-Dimethyl-8-(D-ribityl)lumazine. 5-Amino-6-(1-D-ribitylamino)uracil + L-3,4-Dihydroxybutan-2-one 4-phosphate <=> 6,7-Dimethyl-8-(D-ribityl)lumazine + 2 H2O + Orthophosphate (R04457, EC 2.5.1.78). Catalysed by 6,7-dimethyl-8-ribityllumazine synthase: ribE (MM221_18770).
7. 6,7-Dimethyl-8-(D-ribityl)lumazine <=> Riboflavin. 2 6,7-Dimethyl-8-(D-ribityl)lumazine <=> Riboflavin + 5-Amino-6-(1-D-ribitylamino)uracil (R00066, EC 2.5.1.9). Catalysed by riboflavin synthase: ribE (MM221_18760).
8. Riboflavin <=> FMN. ATP + Riboflavin <=> ADP + FMN (R00549, EC 2.7.1.26). Catalysed by riboflavin kinase / FMN adenylyltransferase: MM221_00160.
9. FMN <=> FAD. ATP + FMN <=> Diphosphate + FAD (R00161, EC 2.7.7.2). Catalysed by riboflavin kinase / FMN adenylyltransferase: MM221_00160.

Reaction sequence 4:
1. D-Glyceraldehyde 3-phosphate + Pyruvate <=> 1-Deoxy-D-xylulose 5-phosphate. Pyruvate + D-Glyceraldehyde 3-phosphate <=> 1-Deoxy-D-xylulose 5-phosphate + CO2 (R05636, EC 2.2.1.7). Catalysed by 1-deoxy-D-xylulose-5-phosphate synthase: dxs (MM221_18345).
2. 1-Deoxy-D-xylulose 5-phosphate <=> 2-C-Methyl-D-erythritol 4-phosphate. 2-C-Methyl-D-erythritol 4-phosphate + NADP+ <=> 1-Deoxy-D-xylulose 5-phosphate + NADPH + H+ (R05688, EC 1.1.1.267). Catalysed by 1-deoxy-D-xylulose-5-phosphate reductoisomerase: MM221_00220.
3. 2-C-Methyl-D-erythritol 4-phosphate <=> 4-(Cytidine 5'-diphospho)-2-C-methyl-D-erythritol. 2-C-Methyl-D-erythritol 4-phosphate + CTP <=> 4-(Cytidine 5'-diphospho)-2-C-methyl-D-erythritol + Diphosphate (R05633, EC 2.7.7.60). Catalysed by 2-C-methyl-D-erythritol 4-phosphate cytidylyltransferase: ispD (MM221_09345).
4. 4-(Cytidine 5'-diphospho)-2-C-methyl-D-erythritol <=> 2-Phospho-4-(cytidine 5'-diphospho)-2-C-methyl-D-erythritol. 4-(Cytidine 5'-diphospho)-2-C-methyl-D-erythritol + ATP <=> 2-Phospho-4-(cytidine 5'-diphospho)-2-C-methyl-D-erythritol + ADP (R05634, EC 2.7.1.148). Catalysed by 4-diphosphocytidyl-2-C-methyl-D-erythritol kinase: ispE (MM221_09045).
5. 2-Phospho-4-(cytidine 5'-diphospho)-2-C-methyl-D-erythritol <=> 2-C-Methyl-D-erythritol 2,4-cyclodiphosphate. 2-Phospho-4-(cytidine 5'-diphospho)-2-C-methyl-D-erythritol <=> 2-C-Methyl-D-erythritol 2,4-cyclodiphosphate + CMP (R05637, EC 4.6.1.12). Catalysed by 2-C-methyl-D-erythritol 2,4-cyclodiphosphate synthase: ispF (MM221_09350).
6. 2-C-Methyl-D-erythritol 2,4-cyclodiphosphate <=> 1-Hydroxy-2-methyl-2-butenyl 4-diphosphate. 2-C-Methyl-D-erythritol 2,4-cyclodiphosphate + 2 Reduced ferredoxin <=> 1-Hydroxy-2-methyl-2-butenyl 4-diphosphate + H2O + 2 Oxidized ferredoxin (R08689, EC 1.17.7.1). Catalysed by (E)-4-hydroxy-3-methylbut-2-enyl-diphosphate synthase: ispG (MM221_17880). Alternatively: 1-Hydroxy-2-methyl-2-butenyl 4-diphosphate + H2O + Oxidized flavodoxin <=> 2-C-Methyl-D-erythritol 2,4-cyclodiphosphate + Reduced flavodoxin (R10859, EC 1.17.7.3). Catalysed by (E)-4-hydroxy-3-methylbut-2-enyl-diphosphate synthase: ispG.
7. 1-Hydroxy-2-methyl-2-butenyl 4-diphosphate <=> Isopentenyl diphosphate. 1-Hydroxy-2-methyl-2-butenyl 4-diphosphate + 2 Reduced ferredoxin + 2 H+ <=> Isopentenyl diphosphate + 2 Oxidized ferredoxin + H2O (R05884, EC 1.17.7.4). Catalysed by 4-hydroxy-3-methylbut-2-en-1-yl diphosphate reductase: MM221_17800.
8. Isopentenyl diphosphate <=> Dimethylallyl diphosphate (R01123, EC 5.3.3.2). Catalysed by isopentenyl-diphosphate Delta-isomerase: fni (MM221_19005).

Reaction sequence 5:
1. Phosphoenolpyruvate + D-Erythrose 4-phosphate <=> 2-Dehydro-3-deoxy-D-arabino-heptonate 7-phosphate. Phosphoenolpyruvate + D-Erythrose 4-phosphate + H2O <=> 2-Dehydro-3-deoxy-D-arabino-heptonate 7-phosphate + Orthophosphate (R01826, EC 2.5.1.54). Catalysed by 3-deoxy-7-phosphoheptulonate synthase / chorismate mutase: MM221_03310.
2. 2-Dehydro-3-deoxy-D-arabino-heptonate 7-phosphate <=> 3-Dehydroquinate. 2-Dehydro-3-deoxy-D-arabino-heptonate 7-phosphate <=> 3-Dehydroquinate + Orthophosphate (R03083, EC 4.2.3.4). Catalysed by 3-dehydroquinate synthase: aroB (MM221_19120).
3. 3-Dehydroquinate <=> 3-Dehydroshikimate. 3-Dehydroquinate <=> 3-Dehydroshikimate + H2O (R03084, EC 4.2.1.10). Catalysed by 3-dehydroquinate dehydratase I: aroD (MM221_13245).
4. 3-Dehydroshikimate <=> Shikimate. Shikimate + NADP+ <=> 3-Dehydroshikimate + NADPH + H+ (R02413, EC 1.1.1.25). Catalysed by shikimate dehydrogenase: aroE (MM221_17530).
5. Shikimate <=> Shikimate 3-phosphate. ATP + Shikimate <=> ADP + Shikimate 3-phosphate (R02412, EC 2.7.1.71). Catalysed by shikimate kinase: MM221_13240.
6. Shikimate 3-phosphate <=> 5-O-(1-Carboxyvinyl)-3-phosphoshikimate. Phosphoenolpyruvate + Shikimate 3-phosphate <=> Orthophosphate + 5-O-(1-Carboxyvinyl)-3-phosphoshikimate (R03460, EC 2.5.1.19). Catalysed by 3-phosphoshikimate 1-carboxyvinyltransferase: aroA (MM221_19170).
7. 5-O-(1-Carboxyvinyl)-3-phosphoshikimate <=> Chorismate. 5-O-(1-Carboxyvinyl)-3-phosphoshikimate <=> Chorismate + Orthophosphate (R01714, EC 4.2.3.5). Catalysed by chorismate synthase: aroC (MM221_19115).

Reaction sequence 6:
1. Acetyl-CoA + Oxaloacetate <=> Citrate. Citrate + CoA <=> Acetyl-CoA + H2O + Oxaloacetate (R00351, EC 2.3.3.1, 2.3.3.5). Catalysed by citrate synthase: citZ (MM221_03040), MM221_04050.
2. Citrate <=> cis-Aconitate. Citrate <=> cis-Aconitate + H2O (R01325, EC 4.2.1.3). Catalysed by aconitate hydratase: acnA (MM221_20900).
3. cis-Aconitate <=> Isocitrate. Isocitrate <=> cis-Aconitate + H2O (R01900, EC 4.2.1.3). Catalysed by aconitate hydratase: acnA.
4. Isocitrate <=> Glyoxylate. Isocitrate <=> Succinate + Glyoxylate (R00479, EC 4.1.3.1). Catalysed by isocitrate/methylisocitrate lyase: aceA (MM221_08090).
5. Acetyl-CoA + Glyoxylate <=> (S)-Malate. (S)-Malate + CoA <=> Acetyl-CoA + H2O + Glyoxylate (R00472, EC 2.3.3.9). Catalysed by malate synthase: aceB (MM221_08085).
6. (S)-Malate <=> Oxaloacetate. (S)-Malate + NAD+ <=> Oxaloacetate + NADH + H+ (R00342, EC 1.1.1.37). Catalysed by malate dehydrogenase: mdh (MM221_03030).

Reaction sequence 7:
1. L-Aspartate <=> 4-Phospho-L-aspartate. ATP + L-Aspartate <=> ADP + 4-Phospho-L-aspartate (R00480, EC 2.7.2.4). Catalysed by aspartate kinase: dapG (MM221_00115), MM221_02825, MM221_07565.
2. 4-Phospho-L-aspartate <=> L-Aspartate 4-semialdehyde. L-Aspartate 4-semialdehyde + Orthophosphate + NADP+ <=> 4-Phospho-L-aspartate + NADPH + H+ (R02291, EC 1.2.1.11). Catalysed by aspartate-semialdehyde dehydrogenase: asd (MM221_00120).
3. L-Aspartate 4-semialdehyde <=> L-Homoserine. L-Homoserine + NAD+ <=> L-Aspartate 4-semialdehyde + NADH + H+ (R01773, EC 1.1.1.3). Catalysed by homoserine dehydrogenase: MM221_03905, MM221_07485. Alternatively: L-Homoserine + NADP+ <=> L-Aspartate 4-semialdehyde + NADPH + H+ (R01775, EC 1.1.1.3). Catalysed by homoserine dehydrogenase: MM221_03905, MM221_07485.
4. L-Homoserine <=> O-Phospho-L-homoserine. ATP + L-Homoserine <=> ADP + O-Phospho-L-homoserine (R01771, EC 2.7.1.39). Catalysed by homoserine kinase: thrB (MM221_07495).
5. O-Phospho-L-homoserine <=> L-Threonine. O-Phospho-L-homoserine + H2O <=> L-Threonine + Orthophosphate (R01466, EC 4.2.3.1). Catalysed by threonine synthase: thrC (MM221_07490).

Reaction sequence 8:
1. L-Valine <=> 3-Methyl-2-oxobutanoic acid. Reaction R01214 (ilvE, MM221_20045), as in step 5 of reaction sequence 1.
2. 3-Methyl-2-oxobutanoic acid <=> 2-Dehydropantoate. 5,10-Methylenetetrahydrofolate + 3-Methyl-2-oxobutanoic acid + H2O <=> Tetrahydrofolate + 2-Dehydropantoate (R01226, EC 2.1.2.11). Catalysed by 3-methyl-2-oxobutanoate hydroxymethyltransferase: panB (MM221_19265).
3. 2-Dehydropantoate <=> (R)-Pantoate. (R)-Pantoate + NADP+ <=> 2-Dehydropantoate + NADPH + H+ (R02472, EC 1.1.1.169). Catalysed by 2-dehydropantoate 2-reductase: MM221_16600.
4. New starting compound: L-Aspartate <=> beta-Alanine. L-Aspartate <=> beta-Alanine + CO2 (R00489, EC 4.1.1.11). Catalysed by aspartate 1-decarboxylase: panD (MM221_19275).
5. (R)-Pantoate + beta-Alanine <=> Pantothenate. ATP + (R)-Pantoate + beta-Alanine <=> AMP + Diphosphate + Pantothenate (R02473, EC 6.3.2.1). Catalysed by pantoate--beta-alanine ligase: panC (MM221_19270).

Reaction sequence 9:
1. 3-Methyl-2-oxobutanoic acid + Acetyl-CoA <=> alpha-Isopropylmalate. alpha-Isopropylmalate + CoA <=> Acetyl-CoA + 3-Methyl-2-oxobutanoic acid + H2O (R01213, EC 2.3.3.13). Catalysed by 2-isopropylmalate synthase: MM221_16535.
2. alpha-Isopropylmalate <=> (2R,3S)-3-Isopropylmalate. alpha-Isopropylmalate <=> 2-Isopropylmaleate + H2O (R03968, EC 4.2.1.33). Catalysed by 3-isopropylmalate/(R)-2-methylmalate dehydratase large subunit: leuC (MM221_16525); 3-isopropylmalate/(R)-2-methylmalate dehydratase small subunit: leuD (MM221_16520). Then: (2R,3S)-3-Isopropylmalate <=> 2-Isopropylmaleate + H2O (R04001, EC 4.2.1.33). Catalysed by 3-isopropylmalate/(R)-2-methylmalate dehydratase large subunit: leuC; 3-isopropylmalate/(R)-2-methylmalate dehydratase small subunit: leuD.
3. (2R,3S)-3-Isopropylmalate => 4-Methyl-2-oxopentanoate. (2R,3S)-3-Isopropylmalate + NAD+ <=> (2S)-2-Isopropyl-3-oxosuccinate + NADH + H+ (R04426, EC 1.1.1.85). Catalysed by 3-isopropylmalate dehydrogenase: leuB (MM221_16530). Then: 4-Methyl-2-oxopentanoate + CO2 <=> (2S)-2-Isopropyl-3-oxosuccinate (R01652). Non-enzymatic.

Reaction sequence 10:
1. Dimethylallyl diphosphate + Isopentenyl diphosphate <=> Geranyl diphosphate. Dimethylallyl diphosphate + Isopentenyl diphosphate <=> Diphosphate + Geranyl diphosphate (R01658, EC 2.5.1.1). Catalysed by geranylgeranyl diphosphate synthase, type II: MM221_18335.
2. Geranyl diphosphate + Isopentenyl diphosphate <=> trans,trans-Farnesyl diphosphate. Geranyl diphosphate + Isopentenyl diphosphate <=> Diphosphate + trans,trans-Farnesyl diphosphate (R02003, EC 2.5.1.10). Catalysed by geranylgeranyl diphosphate synthase, type II: MM221_18335.
3. trans,trans-Farnesyl diphosphate + Isopentenyl diphosphate <=> Geranylgeranyl diphosphate. trans,trans-Farnesyl diphosphate + Isopentenyl diphosphate <=> Diphosphate + Geranylgeranyl diphosphate (R02061, EC 2.5.1.29). Catalysed by geranylgeranyl diphosphate synthase, type II: MM221_18335.

Reaction sequence 11:
1. L-Serine <=> O-Acetyl-L-serine. L-Serine + Acetyl-CoA <=> O-Acetyl-L-serine + CoA (R00586, EC 2.3.1.30). Catalysed by serine O-acetyltransferase: MM221_06315, cysE (MM221_09360).
2. O-Acetyl-L-serine + Hydrogen sulfide <=> L-Cysteine. O-Acetyl-L-serine + Hydrogen sulfide <=> L-Cysteine + Acetate (R00897, EC 2.5.1.47). Catalysed by cysteine synthase: cysK (MM221_03445), cysK (MM221_09180).

Reaction sequence 12 (genes listed for only part of it):
1. L-Glutamate <=> L-Glutamyl-tRNA(Glu). Reaction R05578. No gene is listed for this step.
2. L-Glutamyl-tRNA(Glu) <=> (S)-4-Amino-5-oxopentanoate. L-Glutamyl-tRNA(Glu) + NADPH + H+ <=> (S)-4-Amino-5-oxopentanoate + tRNA(Glu) + NADP+ (R04109, EC 1.2.1.70). Catalysed by glutamyl-tRNA reductase: hemA (MM221_02550).
3. (S)-4-Amino-5-oxopentanoate <=> 5-Aminolevulinate. 5-Aminolevulinate <=> (S)-4-Amino-5-oxopentanoate (R02272, EC 5.4.3.8). Catalysed by glutamate-1-semialdehyde 2,1-aminomutase: hemL (MM221_02525), MM221_15930.
4. 5-Aminolevulinate <=> Porphobilinogen. 2 5-Aminolevulinate <=> Porphobilinogen + 2 H2O (R00036, EC 4.2.1.24). Catalysed by porphobilinogen synthase: hemB (MM221_02530).
5. Porphobilinogen <=> Hydroxymethylbilane. 4 Porphobilinogen + H2O <=> Hydroxymethylbilane + 4 Ammonia (R00084, EC 2.5.1.61). Catalysed by hydroxymethylbilane synthase: hemC (MM221_02540).
6. Hydroxymethylbilane <=> Uroporphyrinogen III. Hydroxymethylbilane <=> Uroporphyrinogen III + H2O (R03165, EC 4.2.1.75). Catalysed by uroporphyrinogen III methyltransferase / synthase: cobA (MM221_11510), cobA (MM221_21105).
7. Uroporphyrinogen III <=> Coproporphyrinogen III. Uroporphyrinogen III <=> Coproporphyrinogen III + 4 CO2 (R03197, EC 4.1.1.37). Catalysed by uroporphyrinogen decarboxylase: hemE (MM221_16925).
8. Coproporphyrinogen III <=> Protoporphyrinogen IX. Reaction R03220 or R06895. No gene is listed for this step.
9. Protoporphyrinogen IX <=> Protoporphyrin. Protoporphyrinogen IX + 3 Oxygen <=> Protoporphyrin + 3 Hydrogen peroxide (R03222, EC 1.3.3.4). Catalysed by protoporphyrinogen/coproporphyrinogen III oxidase: hemY (MM221_16935).
10. Protoporphyrin <=> Heme. Protoporphyrin + Fe2+ <=> Heme + 2 H+ (R00310, EC 4.98.1.1). Catalysed by protoporphyrin/coproporphyrin ferrochelatase: hemH (MM221_16930).

Reaction sequence 13 (genes listed for only part of it):
1. L-Aspartate <=> 4-Phospho-L-aspartate. Reaction R00480 (dapG, MM221_02825, MM221_07565), as in step 1 of reaction sequence 7.
2. 4-Phospho-L-aspartate <=> L-Aspartate 4-semialdehyde. Reaction R02291 (asd), as in step 2 of reaction sequence 7.
3. L-Aspartate 4-semialdehyde <=> (2S,4S)-4-Hydroxy-2,3,4,5-tetrahydrodipicolinate. L-Aspartate 4-semialdehyde + Pyruvate <=> (2S,4S)-4-Hydroxy-2,3,4,5-tetrahydrodipicolinate + H2O (R10147, EC 4.3.3.7). Catalysed by 4-hydroxy-tetrahydrodipicolinate synthase: dapA (MM221_00110), dapA (MM221_20250).
4. (2S,4S)-4-Hydroxy-2,3,4,5-tetrahydrodipicolinate <=> 2,3,4,5-Tetrahydrodipicolinate. 2,3,4,5-Tetrahydrodipicolinate + NAD+ + H2O <=> (2S,4S)-4-Hydroxy-2,3,4,5-tetrahydrodipicolinate + NADH + H+ (R04198, EC 1.17.1.8). Catalysed by 4-hydroxy-tetrahydrodipicolinate reductase: dapB (MM221_19235). Alternatively: 2,3,4,5-Tetrahydrodipicolinate + NADP+ + H2O <=> (2S,4S)-4-Hydroxy-2,3,4,5-tetrahydrodipicolinate + NADPH + H+ (R04199, EC 1.17.1.8). Catalysed by 4-hydroxy-tetrahydrodipicolinate reductase: dapB.
5. 2,3,4,5-Tetrahydrodipicolinate <=> LL-2,6-Diaminoheptanedioate. Reaction R07613. No gene is listed for this step.
6. LL-2,6-Diaminoheptanedioate <=> meso-2,6-Diaminoheptanedioate (R02735, EC 5.1.1.7). Catalysed by diaminopimelate epimerase: dapF (MM221_17370).
7. meso-2,6-Diaminoheptanedioate <=> L-Lysine. meso-2,6-Diaminoheptanedioate <=> L-Lysine + CO2 (R00451, EC 4.1.1.20). Catalysed by diaminopimelate decarboxylase: lysA (MM221_18745).

Reaction sequence 14 (genes listed for only part of it):
1. Ammonia <=> L-Glutamine. ATP + L-Glutamate + Ammonia <=> ADP + Orthophosphate + L-Glutamine (R00253, EC 6.3.1.2). Catalysed by glutamine synthetase: glnA (MM221_21205).
2. L-Glutamine <=> Carbamoyl phosphate. 2 ATP + L-Glutamine + HCO3- + H2O <=> 2 ADP + Orthophosphate + L-Glutamate + Carbamoyl phosphate (R00575, EC 6.3.5.5). Catalysed by carbamoyl-phosphate synthase large subunit: carB (MM221_00760), carB (MM221_20065); carbamoyl-phosphate synthase small subunit: carA (MM221_00765), MM221_20070.
3. Carbamoyl phosphate <=> L-Citrulline. Carbamoyl phosphate + L-Ornithine <=> Orthophosphate + L-Citrulline (R01398, EC 2.1.3.3). Catalysed by ornithine carbamoyltransferase: argF (MM221_20060).
4. L-Citrulline <=> N-(L-Arginino)succinate. ATP + L-Citrulline + L-Aspartate <=> AMP + Diphosphate + N-(L-Arginino)succinate (R01954, EC 6.3.4.5). Catalysed by argininosuccinate synthase: MM221_20055.
5. N-(L-Arginino)succinate <=> L-Arginine. N-(L-Arginino)succinate <=> Fumarate + L-Arginine (R01086, EC 4.3.2.1). Catalysed by argininosuccinate lyase: argH (MM221_20050).
6. L-Arginine <=> CO2 + Ammonia. Reaction R13308. No gene is listed for this step.

Reaction sequence 15:
1. Chorismate <=> Prephenate (R01715, EC 5.4.99.5). Catalysed by chorismate mutase: aroH (MM221_19125); chorismate mutase: MM221_16960; 3-deoxy-7-phosphoheptulonate synthase / chorismate mutase: MM221_03310.
2. Prephenate <=> Phenylpyruvate. Prephenate <=> Phenylpyruvate + H2O + CO2 (R01373, EC 4.2.1.51). Catalysed by prephenate dehydratase: pheA (MM221_16965).
3. Phenylpyruvate <=> L-Phenylalanine. L-Phenylalanine + 2-Oxoglutarate <=> Phenylpyruvate + L-Glutamate (R00694, EC 2.6.1.1, 2.6.1.9). Catalysed by aspartate aminotransferase: MM221_19300; histidinol-phosphate aminotransferase: hisC.

Reaction sequence 16 (genes listed for only part of it):
1. D-Glucose 1-phosphate <=> dTDP-glucose. dTTP + D-Glucose 1-phosphate <=> Diphosphate + dTDP-glucose (R02328, EC 2.7.7.24). Catalysed by glucose-1-phosphate thymidylyltransferase: rfbA (MM221_20370).
2. dTDP-glucose <=> dTDP-4-oxo-6-deoxy-D-glucose. dTDP-glucose <=> dTDP-4-oxo-6-deoxy-D-glucose + H2O (R06513, EC 4.2.1.46). Catalysed by dTDP-glucose 4,6-dehydratase: rfbB (MM221_20365).
3. dTDP-4-oxo-6-deoxy-D-glucose <=> dTDP-4-dehydro-beta-L-rhamnose (R06514, EC 5.1.3.13). Catalysed by dTDP-4-dehydrorhamnose 3,5-epimerase: rfbC (MM221_20360).
4. dTDP-4-dehydro-beta-L-rhamnose <=> dTDP-L-rhamnose. Reaction R02777. No gene is listed for this step.

Further reactions:
* trans,trans-Farnesyl diphosphate <=> Presqualene diphosphate. 2 trans,trans-Farnesyl diphosphate <=> Diphosphate + Presqualene diphosphate (R00702, EC 2.5.1.21). Catalysed by farnesyl-diphosphate farnesyltransferase: MM221_03980.
* Presqualene diphosphate <=> Squalene. Presqualene diphosphate + NADPH + H+ <=> Diphosphate + Squalene + NADP+ (R02872, EC 2.5.1.21). Catalysed by farnesyl-diphosphate farnesyltransferase: MM221_03980.
* 3-Oxo-OPC8-CoA <=> OPC6-CoA. OPC6-CoA + Acetyl-CoA <=> CoA + 3-Oxo-OPC8-CoA (R07891, EC 2.3.1.16). Catalysed by acetyl-CoA acyltransferase: MM221_04885.
* 3-Oxo-OPC6-CoA <=> OPC4-CoA. OPC4-CoA + Acetyl-CoA <=> CoA + 3-Oxo-OPC6-CoA (R07895, EC 2.3.1.16). Catalysed by acetyl-CoA acyltransferase: MM221_04885.
* 3-Oxo-OPC4-CoA <=> (+)-7-Isojasmonic acid CoA. (+)-7-Isojasmonic acid CoA + Acetyl-CoA <=> CoA + 3-Oxo-OPC4-CoA (R07899, EC 2.3.1.16). Catalysed by acetyl-CoA acyltransferase: MM221_04885.
* Acetyl-CoA <=> Acetoacetyl-CoA. 2 Acetyl-CoA <=> CoA + Acetoacetyl-CoA (R00238, EC 2.3.1.16). Catalysed by acetyl-CoA acyltransferase: MM221_04885.
* trans-Anhydromevalonate 5-phosphate <=> Isopentenyl phosphate. trans-Anhydromevalonate 5-phosphate <=> Isopentenyl phosphate + CO2 (R12895, EC 4.1.1.126). Catalysed by flavin prenyltransferase: MM221_19090.
* Chorismate <=> Isochorismate (R01717, EC 5.4.4.2). Catalysed by isochorismate synthase: dhbC (MM221_10915).
* Glycine <=> L-Serine. 5,10-Methylenetetrahydrofolate + Glycine + H2O <=> Tetrahydrofolate + L-Serine (R00945, EC 2.1.2.1). Catalysed by glycine hydroxymethyltransferase: MM221_06870.
* Glycine <=> Ammonia. Glycine + Tetrahydrofolate + NAD+ <=> 5,10-Methylenetetrahydrofolate + Ammonia + CO2 + NADH + H+ (R01221, EC 1.4.1.27). Catalysed by glycine cleavage system P protein (glycine dehydrogenase) subunit 1: gcvPA (MM221_18175); glycine cleavage system P protein (glycine dehydrogenase) subunit 2: gcvPB (MM221_18180); dihydrolipoyl dehydrogenase: lpdA (MM221_01185), lpdA (MM221_10225), lpdA (MM221_18415); glycine cleavage system T protein (aminomethyltransferase): gcvT (MM221_18170); glycine cleavage system H protein: gcvH (MM221_04870).
* Demethylmenaquinol <=> Menaquinol. Demethylmenaquinol + S-Adenosyl-L-methionine <=> Menaquinol + S-Adenosyl-L-homocysteine (R09736, EC 2.1.1.163). Catalysed by demethylmenaquinone methyltransferase / 2-methoxy-6-polyprenyl-1,4-benzoquinol methylase: MM221_19080.
* 4-Hydroxybenzoate + all-trans-Polyprenyl diphosphate <=> 4-Hydroxy-3-polyprenylbenzoate. all-trans-Polyprenyl diphosphate + 4-Hydroxybenzoate <=> 4-Hydroxy-3-polyprenylbenzoate + Diphosphate (R05000, EC 2.5.1.39). Catalysed by 4-hydroxybenzoate polyprenyltransferase: ubiA (MM221_19085).
* 4-Hydroxy-3-polyprenylbenzoate <=> 2-Polyprenylphenol. 2-Polyprenylphenol + CO2 <=> 4-Hydroxy-3-polyprenylbenzoate (R04985, EC 4.1.1.98). Catalysed by 4-hydroxy-3-polyprenylbenzoate decarboxylase: MM221_20500; flavin prenyltransferase: MM221_19090.
* 2-Methoxy-6-all-trans-polyprenyl-1,4-benzoquinol <=> 5-Methoxy-2-methyl-3-(all-trans-polyprenyl)benzene-1,4-diol. S-Adenosyl-L-methionine + 2-Methoxy-6-all-trans-polyprenyl-1,4-benzoquinol <=> S-Adenosyl-L-homocysteine + 5-Methoxy-2-methyl-3-(all-trans-polyprenyl)benzene-1,4-diol (R09737, EC 2.1.1.201). Catalysed by demethylmenaquinone methyltransferase / 2-methoxy-6-polyprenyl-1,4-benzoquinol methylase: MM221_19080.
* D-Fructose 6-phosphate <=> D-Mannose 6-phosphate. D-Mannose 6-phosphate <=> D-Fructose 6-phosphate (R00772, EC 5.3.1.8). Catalysed by mannose-6-phosphate isomerase: manA (MM221_09925).
* L-Galactose <=> L-Galactono-1,4-lactone. L-Galactose + NAD+ <=> L-Galactono-1,4-lactone + NADH + H+ (R07675, EC 1.1.1.122). Catalysed by D-threo-aldose 1-dehydrogenase: MM221_10360.
* Uroporphyrinogen III <=> Precorrin 2. 2 S-Adenosyl-L-methionine + Uroporphyrinogen III <=> 2 S-Adenosyl-L-homocysteine + Precorrin 2 (R03194, EC 2.1.1.107). Catalysed by uroporphyrin-III C-methyltransferase: cobA (MM221_17385); uroporphyrinogen III methyltransferase / synthase: cobA.
* Anthraniloyl-CoA <=> 2-Methylquinolin-4-ol. Anthraniloyl-CoA + 2 Malonyl-CoA <=> 2-Methylquinolin-4-ol + 3 CO2 + 3 CoA (R12049, EC 2.3.1.-). Catalysed by acyl carrier protein: acpP (MM221_00590).
* Indoleglycerol phosphate <=> Indole. Indoleglycerol phosphate <=> Indole + D-Glyceraldehyde 3-phosphate (R02340, EC 4.2.1.20). Catalysed by tryptophan synthase alpha chain: trpA (MM221_19155); tryptophan synthase beta chain: trpB (MM221_19150).
* L-Methionine <=> S-Adenosyl-L-methionine. Orthophosphate + Diphosphate + S-Adenosyl-L-methionine <=> ATP + L-Methionine + H2O (R00177, EC 2.5.1.6). Catalysed by S-adenosylmethionine synthetase: metK (MM221_03555).
* Phosphoenolpyruvate <=> 3-Phosphonopyruvate (R00661, EC 5.4.2.9). Catalysed by phosphoenolpyruvate phosphomutase: aepX (MM221_05175).
* Chorismate <=> Anthranilate. Chorismate + Ammonia <=> Anthranilate + Pyruvate + H2O (R00985, EC 4.1.3.27). Catalysed by anthranilate synthase component I: trpE (MM221_19130).
* Chorismate <=> Anthranilate. Chorismate + L-Glutamine <=> Anthranilate + Pyruvate + L-Glutamate (R00986, EC 4.1.3.27). Catalysed by anthranilate synthase component I: trpE.
* Anthranilate <=> N-(5-Phospho-D-ribosyl)anthranilate. N-(5-Phospho-D-ribosyl)anthranilate + Diphosphate <=> Anthranilate + 5-Phospho-alpha-D-ribose 1-diphosphate (R01073, EC 2.4.2.18). Catalysed by anthranilate phosphoribosyltransferase: trpD (MM221_19135).
* 1-(2-Carboxyphenylamino)-1-deoxy-D-ribulose 5-phosphate <=> Indoleglycerol phosphate. 1-(2-Carboxyphenylamino)-1-deoxy-D-ribulose 5-phosphate <=> Indoleglycerol phosphate + CO2 + H2O (R03508, EC 4.1.1.48). Catalysed by indole-3-glycerol phosphate synthase: trpC (MM221_19140).
* Indoleglycerol phosphate <=> L-Tryptophan. L-Serine + Indoleglycerol phosphate <=> L-Tryptophan + D-Glyceraldehyde 3-phosphate + H2O (R02722, EC 4.2.1.20). Catalysed by tryptophan synthase alpha chain: trpA; tryptophan synthase beta chain: trpB.
* Fe-coproporphyrin III <=> Heme. Fe-coproporphyrin III + 2 S-Adenosyl-L-methionine <=> Heme + 2 CO2 + 2 5'-Deoxyadenosine + 2 L-Methionine (R12002, EC 1.3.98.6). Catalysed by AdoMet-dependent heme synthase: MM221_01615, MM221_15715.
* Fe-coproporphyrin III <=> Heme. Fe-coproporphyrin III + 2 Hydrogen peroxide <=> Heme + 2 CO2 + 4 H2O (R11522, EC 1.3.98.5). Catalysed by hydrogen peroxide-dependent heme synthase: MM221_07210.
* L-Arogenate <=> L-Phenylalanine. L-Arogenate <=> L-Phenylalanine + H2O + CO2 (R00691, EC 4.2.1.51). Catalysed by prephenate dehydratase: pheA.
* trans,trans-Farnesyl diphosphate <=> di-trans,poly-cis-Undecaprenyl diphosphate. trans,trans-Farnesyl diphosphate + 8 Isopentenyl diphosphate <=> di-trans,poly-cis-Undecaprenyl diphosphate + 8 Diphosphate (R06447, EC 2.5.1.31). Catalysed by undecaprenyl diphosphate synthase: MM221_00230.
* trans,trans-Farnesyl diphosphate <=> all-trans-Heptaprenyl diphosphate. trans,trans-Farnesyl diphosphate + 4 Isopentenyl diphosphate <=> all-trans-Heptaprenyl diphosphate + 4 Diphosphate (R09247, EC 2.5.1.30). Catalysed by heptaprenyl diphosphate synthase component 2: hepT (MM221_19100).
* Acyl-carrier protein + Malonyl-CoA <=> Malonyl-[acyl-carrier protein]. Malonyl-CoA + Acyl-carrier protein <=> CoA + Malonyl-[acyl-carrier protein] (R01626, EC 2.3.1.39). Catalysed by [acyl-carrier-protein] S-malonyltransferase: fabD (MM221_00600).
* Acetyl-CoA <=> Malonyl-CoA. ATP + Acetyl-CoA + HCO3- <=> ADP + Orthophosphate + Malonyl-CoA (R00742, EC 6.4.1.2). Catalysed by acetyl-CoA carboxylase, biotin carboxylase subunit: accC (MM221_18305); acetyl-CoA carboxylase carboxyl transferase subunit alpha: accA (MM221_03070); acetyl-CoA carboxylase carboxyl transferase subunit beta: accD (MM221_03075); acetyl-CoA carboxylase biotin carboxyl carrier protein: accB (MM221_18300).
* Acetaldehyde <=> Acetate. Acetaldehyde + NAD+ + H2O <=> Acetate + NADH + H+ (R00710, EC 1.2.1.3). Catalysed by aldehyde dehydrogenase (NAD+): MM221_04170, MM221_15210.
* Acetate <=> Acetyl-CoA. ATP + Acetate + CoA <=> AMP + Diphosphate + Acetyl-CoA (R00235, EC 6.2.1.1). Catalysed by acetyl-CoA synthetase: acsA (MM221_04920), acsA (MM221_19510).
* Propanoyl-CoA + Acetyl-CoA <=> 2-Methylacetoacetyl-CoA. Propanoyl-CoA + Acetyl-CoA <=> CoA + 2-Methylacetoacetyl-CoA (R00927, EC 2.3.1.16). Catalysed by acetyl-CoA acyltransferase: MM221_04885.
* cis-beta-D-Glucosyl-2-hydroxycinnamate <=> cis-2-Hydroxycinnamate. cis-beta-D-Glucosyl-2-hydroxycinnamate + H2O <=> cis-2-Hydroxycinnamate + D-Glucose (R04998, EC 3.2.1.21). Catalysed by beta-glucosidase: MM221_01430, MM221_14310.
* Malonyl-CoA <=> Dodecanoyl-[acyl-carrier protein]. Malonyl-CoA + Acetyl-CoA <=> Dodecanoyl-[acyl-carrier protein] (R11671). Catalysed by 3-oxoacyl-[acyl-carrier protein] reductase: MM221_00070, fabG (MM221_00595), MM221_03140, MM221_14805; enoyl-[acyl-carrier protein] reductase I: fabI (MM221_01725); [acyl-carrier-protein] S-malonyltransferase: fabD.
* L-Aspartate <=> Oxaloacetate. L-Aspartate + 2-Oxoglutarate <=> Oxaloacetate + L-Glutamate (R00355, EC 2.6.1.1). Catalysed by aspartate aminotransferase: MM221_19300.
* Oxaloacetate <=> Phosphoenolpyruvate. ATP + Oxaloacetate <=> ADP + Phosphoenolpyruvate + CO2 (R00341, EC 4.1.1.49). Catalysed by phosphoenolpyruvate carboxykinase (ATP): pckA (MM221_03560).
* Glycerone phosphate <=> sn-Glycerol 1-phosphate. sn-Glycerol 1-phosphate + NAD+ <=> Glycerone phosphate + NADH + H+ (R05679, EC 1.1.1.261). Catalysed by glycerol-1-phosphate dehydrogenase [NAD(P)+]: MM221_06600.
* sn-Glycerol 1-phosphate <=> Heptaprenylglyceryl phosphate. sn-Glycerol 1-phosphate + all-trans-Heptaprenyl diphosphate <=> Heptaprenylglyceryl phosphate + Diphosphate (R12699, EC 2.5.1.-). Catalysed by heptaprenylglyceryl phosphate synthase: MM221_13885.
* Heptaprenylglycerol <=> Diacetylheptaprenylglycerol. Heptaprenylglycerol + 2 Acetyl-CoA <=> Diacetylheptaprenylglycerol + 2 CoA (R12701, EC 2.3.1.-). Catalysed by heptaprenylglycerol acetyltransferase: MM221_05355.
* Glycerone phosphate <=> sn-Glycerol 1-phosphate. sn-Glycerol 1-phosphate + NADP+ <=> Glycerone phosphate + NADPH + H+ (R05680, EC 1.1.1.261). Catalysed by glycerol-1-phosphate dehydrogenase [NAD(P)+]: MM221_06600.
* Pyruvate <=> Phosphoenolpyruvate. ATP + Pyruvate <=> ADP + Phosphoenolpyruvate (R00200, EC 2.7.1.40). Catalysed by pyruvate kinase: pyk (MM221_03060).

This pathway is Biosynthesis of secondary metabolites - Salipaludibacillus sp. LMS25.
KEGG pathway slms01110
Class: Pathway map
